Cardiolipin Biosynthesis CL(i-12:0/i-21:0/i-18:0/i-19:0) (SMP0054200, PW055108)

Organism: Homo sapiens
Category: Disease

Description
Cardiolipin (CL) is an important component of the inner mitochondrial membrane where it constitutes about 20% of the total lipid composition. It is essential for the optimal function of numerous enzymes that are involved in mitochondrial energy metabolism. (Wikipedia) Cardiolipin biosynthesis occurs mainly in the mitochondria, but there also exists an alternative synthesis route for CDP-diacylglycerol that takes place in the endoplasmic reticulum. This second route may supplement this pathway. All membrane-localized enzymes are coloured dark green in the image. First, dihydroxyacetone phosphate (or glycerone phosphate) from glycolysis is used by the cytosolic enzyme glycerol-3-phosphate dehydrogenase [NAD(+)] to synthesize sn-glycerol 3-phosphate. Second, the mitochondrial outer membrane enzyme glycerol-3-phosphate acyltransferase esterifies an acyl-group to the sn-1 position of sn-glycerol 3-phosphate to form 1-acyl-sn-glycerol 3-phosphate (lysophosphatidic acid or LPA). Third, the enzyme 1-acyl-sn-glycerol-3-phosphate acyltransferase converts LPA into phosphatidic acid (PA or 1,2-diacyl-sn-glycerol 3-phosphate) by esterifying an acyl-group to the sn-2 position of the glycerol backbone. PA is then transferred to the inner mitochondrial membrane to continue cardiolipin synthesis. Fourth, magnesium-dependent phosphatidate cytidylyltransferase catalyzes the conversion of PA into CDP-diacylglycerol. Fifth, CDP-diacylglycerol--glycerol-3-phosphate 3-phosphatidyltransferase synthesizes phosphatidylglycerophosphate (PGP). Sixth, phosphatidylglycerophosphatase and protein-tyrosine phosphatase dephosphorylates PGP to form phosphatidylglycerol (PG). Last, cardiolipin synthase catalyzes the synthesis of cardiolipin by transferring a phosphatidyl group from a second CDP-diacylglycerol to PG. It requires a divalent metal cation cofactor. Newly synthesized cardiolipins undergo remodeling, a process carried out by the enzyme tafazzin. A mutated tafazzin gene disrupts this post-synthetic remodeling and causes Barth syndrome (BTHS), an X-linked human disease (PMID: 16973164). BTHS patients seem to lack acyl specificity and consequently, many potential cardiolipin species can exist (PMID: 16226238).

Reactions
1. NADH + Dihydroxyacetone phosphate + Hydrogen Ion => NAD + Glycerol 3-phosphate; catalyst: Glycerol-3-phosphate dehydrogenase [NAD(+)], cytoplasmic (GPD1)
2. Isododecanoyl-CoA + Glycerol 3-phosphate => Coenzyme A + LPA(i-12:0/0:0); catalyst: Glycerol-3-phosphate acyltransferase 1, mitochondrial (GPAM)
3. LPA(i-12:0/0:0) + Isoheneicosanoyl-CoA => Coenzyme A + PA(i-12:0/i-21:0); catalyst: 1-acyl-sn-glycerol-3-phosphate acyltransferase epsilon (AGPAT5)
4. Cytidine triphosphate + PA(i-12:0/i-21:0) => CDP-DG(i-12:0/i-21:0) + Pyrophosphate; catalyst: Phosphatidate cytidylyltransferase 2 (CDS2); EC 2.7.7.41
5. CDP-DG(i-12:0/i-21:0) + Glycerol 3-phosphate => Cytidine monophosphate + PGP(i-12:0/i-21:0); catalyst: CDP-diacylglycerol--glycerol-3-phosphate 3-phosphatidyltransferase, mitochondrial (PGS1); EC 2.7.8.5
6. Water + PGP(i-12:0/i-21:0) => Phosphate + PG(i-12:0/i-21:0); catalyst: Phosphatidylglycerophosphatase and protein-tyrosine phosphatase 1 (PTPMT1)
7. CDP-DG(i-18:0/i-19:0) + PG(i-12:0/i-21:0) => Cytidine monophosphate + CL(i-12:0/i-21:0/i-18:0/i-19:0); catalyst: Cardiolipin synthase (CRLS1)

Linked pathways
Glycolysis via Dihydroxyacetone phosphate

Proteins
Phosphatidate cytidylyltransferase 2 (CDS2, O95674); Cardiolipin synthase (CRLS1, Q9UJA2); CDP-diacylglycerol--glycerol-3-phosphate 3-phosphatidyltransferase, mitochondrial (PGS1, Q32NB8); Glycerol-3-phosphate acyltransferase 1, mitochondrial (GPAM, Q9HCL2); Glycerol-3-phosphate dehydrogenase [NAD(+)], cytoplasmic (GPD1, P21695); Phosphatidylglycerophosphatase and protein-tyrosine phosphatase 1 (PTPMT1, Q8WUK0); 1-acyl-sn-glycerol-3-phosphate acyltransferase epsilon (AGPAT5, Q9NUQ2)

Metabolites
CDP-DG(i-12:0/i-21:0); CDP-DG(i-18:0/i-19:0); CL(i-12:0/i-21:0/i-18:0/i-19:0); Coenzyme A; Cytidine monophosphate; Cytidine triphosphate; Dihydroxyacetone phosphate; Glycerol 3-phosphate; Hydrogen Ion; Isododecanoyl-CoA; Isoheneicosanoyl-CoA; LPA(i-12:0/0:0); NAD; NADH; PA(i-12:0/i-21:0); PG(i-12:0/i-21:0); PGP(i-12:0/i-21:0); Phosphate; Pyrophosphate; Water

References
PMID 16678169, PMID 21173190, PMID 22409430, PMID 18238778, PMID 16460752, PMID 24549054, PMID 7772607, PMID 14702039, PMID 17974005